AGORA2 Erysipelotrichaceae nov ERR171269: Butanoate metabolism
Organism: Erysipelotrichaceae nov ERR171269
4 reactions and 5 genes.

1. Acetyl-CoA:acetoacetyl-CoA transferase, reversible (ACACCTr), EC 2.8.3.8
   Acetoacetyl-CoA + Acetate ⇌ Acetoacetate + Acetyl-CoA  (cytosol)
   Genes: (ERR171269.contigs.RAST.CDS.2392 or ERR171269.contigs.RAST.CDS.619) and unknown gene

2. Acetyl-CoA:butyrate-CoA transferase, reversible (BUTCTr), EC 2.8.3.8
   Acetate + Butanoyl-CoA ⇌ Acetyl-CoA + Butyrate  (cytosol)
   Genes: (ERR171269.contigs.RAST.CDS.619 or ERR171269.contigs.RAST.CDS.2392) and unknown gene

3. acyl-CoA dehydrogenase (butanoyl-CoA) (ACOAD1), EC 1.3.8.1
   crotonoyl-CoA(4-) + H+ + NADH ⇌ Butanoyl-CoA + NAD+  (cytosol)
   Genes: ERR171269.contigs.RAST.CDS.614 or ERR171269.contigs.RAST.CDS.1795

4. acetoacetyl-CoA reductase reversible (PHPB2i)
   Acetoacetyl-CoA + H+ + NADPH → (S)-3-hydroxybutanoyl-CoA(4-) + NADP+  (cytosol)
   Genes: ERR171269.contigs.RAST.CDS.617

Genes: ERR171269.contigs.RAST.CDS.2392, ERR171269.contigs.RAST.CDS.619, ERR171269.contigs.RAST.CDS.614, ERR171269.contigs.RAST.CDS.1795, ERR171269.contigs.RAST.CDS.617